One subsystem of Path2Models BMID000000142694, a genome-scale metabolic model of Synechocystis sp. PCC 6803: 2 reactions and 1 gene.
The model assigns no subsystems; reactions are grouped by the KEGG pathway of their KEGG reaction, so a group may be only a fragment of its pathway. Arrows are two-way because the pipeline did not curate directions.

- H2O + 4-Fluoromuconolactone <=> 2 H(+) + maleylacetate + fluoride in the intracellular. 4-fluoromuconolactone lactonohydrolase (EC 3.1.1.45), encoded by MYO_16210.
- H2O + 5-Fluoromuconolactone <=> 2 H(+) + maleylacetate + fluoride in the intracellular. 5-fluoromuconolactone lactonohydrolase (EC 3.1.1.45), encoded by MYO_16210.

Subsystem: Fluorobenzoate degradation